KBase model GCF_000230695.2: Valine, leucine and isoleucine degradation
Organism: Rhodanobacter denitrificans
23 reactions and 22 genes.
The model file names no subsystems; reactions are grouped by the subsystem or pathway that their identifiers have in BiGG, VMH, KEGG or MetaCyc, so a group may be only a fragment of its pathway.

1. (2S,3S)-3-hydroxy-2-methylbutanoyl-CoA:NAD+ oxidoreductase, EC 1.1.1.178, 1.1.1.35
   NAD + 2-methyl-3-hydroxy-butyryl-CoA <-> NADH + H+ + 2-Methylacetoacetyl-CoA  (cytosol)
   Genes: R2APBS1_RS08705 and R2APBS1_RS05985 and R2APBS1_RS10950
   KEGG R04203

2. acetyl-CoA:propanoyl-CoA 2-C-acetyltransferase, EC 2.3.1.16, 2.3.1.9
   Acetyl-CoA + Propionyl-CoA <-> CoA + 2-Methylacetoacetyl-CoA  (cytosol)
   Genes: R2APBS1_RS08710 and R2APBS1_RS03900 and R2APBS1_RS12475 and R2APBS1_RS18800
   KEGG R00927

3. 2-methylpropanoyl-CoA:enzyme N6-(dihydrolipoyl)lysine S-(2-methylpropanoyl)transferase, EC 2.3.1.168
   Dihydrolipoamide + Isobutyryl-CoA <-> CoA + S-(2-Methylpropionyl)-dihydrolipoamide  (cytosol)
   Genes: R2APBS1_RS02555
   KEGG R02662

4. rxn07431, EC 1.2.4.4
   Lipoamide + 2-Methyl-1-hydroxypropyl-TPP <-> TPP + S-(2-Methylpropionyl)-dihydrolipoamide  (cytosol)
   Genes: R2APBS1_RS02565 and R2APBS1_RS02560 and R2APBS1_RS06260
   KEGG R07600

5. rxn07434, EC 1.2.4.4
   TPP + H+ + 3MOP -> CO2 + 2-Methyl-1-hydroxybutyl-TPP  (cytosol)
   Genes: R2APBS1_RS02565 and R2APBS1_RS02560 and R2APBS1_RS06260
   KEGG R07603

6. rxn07435, EC 1.2.4.4
   Lipoamide + 2-Methyl-1-hydroxybutyl-TPP <-> TPP + S-(2-Methylbutanoyl)-dihydrolipoamide-E  (cytosol)
   Genes: R2APBS1_RS02565 and R2APBS1_RS02560 and R2APBS1_RS06260
   KEGG R07604

7. rxn07433, EC 1.2.4.4
   Lipoamide + 3-Methyl-1-hydroxybutyl-TPP <-> TPP + S-(3-Methylbutanoyl)-dihydrolipoamide-E  (cytosol)
   Genes: R2APBS1_RS02565 and R2APBS1_RS02560 and R2APBS1_RS06260
   KEGG R07602

8. rxn07430, EC 1.2.4.4
   TPP + H+ + 3-Methyl-2-oxobutanoate -> CO2 + 2-Methyl-1-hydroxypropyl-TPP  (cytosol)
   Genes: R2APBS1_RS02565 and R2APBS1_RS02560 and R2APBS1_RS06260
   KEGG R07599

9. rxn07432, EC 1.2.4.4
   TPP + H+ + 4MOP <-> CO2 + 3-Methyl-1-hydroxybutyl-TPP  (cytosol)
   Genes: R2APBS1_RS02565 and R2APBS1_RS02560 and R2APBS1_RS06260
   KEGG R07601

10. 3-methylbutanoyl-CoA:enzyme N6-(dihydrolipoyl)lysine S-(3-methylbutanoyl)transferase, EC 2.3.1.168
   Dihydrolipoamide + Isovaleryl-CoA <-> CoA + S-(3-Methylbutanoyl)-dihydrolipoamide-E  (cytosol)
   Genes: R2APBS1_RS02555
   KEGG R04097

11. (S)-2-methylbutanoyl-CoA:enzyme N6-(dihydrolipoyl)lysine S-(2-methylbutanoyl)transferase, EC 2.3.1.168
   Dihydrolipoamide + 2-Methylbutyryl-CoA <-> CoA + S-(2-Methylbutanoyl)-dihydrolipoamide-E  (cytosol)
   Genes: R2APBS1_RS02555
   KEGG R03174

12. (S)-3-Hydroxy-3-methylglutaryl-CoA hydro-lyase (trans-3-methylglutaconyl-CoA-forming), EC 4.2.1.18
   HMG-CoA <-> H2O + 3-Methylglutaconyl-CoA  (cytosol)
   Genes: R2APBS1_RS06035
   KEGG R02085

13. 3-Methylcrotonoyl-CoA:carbon-dioxide ligase (ADP-forming), EC 6.4.1.4
   ATP + H2CO3 + Dimethylacryloyl-CoA <-> ADP + Phosphate + H+ + 3-Methylglutaconyl-CoA  (cytosol)
   Genes: R2APBS1_RS06030 or R2APBS1_RS12485
   KEGG R04138

14. L-Isoleucine:2-oxoglutarate aminotransferase, EC 2.6.1.42
   2-Oxoglutarate + L-Isoleucine <-> L-Glutamate + 3MOP  (cytosol)
   Genes: R2APBS1_RS17735 and R2APBS1_RS16045
   KEGG R02199

15. L-Valine:2-oxoglutarate aminotransferase, EC 2.6.1.42, 2.6.1.6
   2-Oxoglutarate + L-Valine <-> L-Glutamate + 3-Methyl-2-oxobutanoate  (cytosol)
   Genes: R2APBS1_RS17735 and R2APBS1_RS16045
   KEGG R01214

16. L-Leucine:2-oxoglutarate aminotransferase, EC 2.6.1.42, 2.6.1.6, 2.6.1.67
   2-Oxoglutarate + L-Leucine <-> L-Glutamate + 4MOP  (cytosol)
   Genes: R2APBS1_RS17735 and R2APBS1_RS16045
   KEGG R01090

17. L-leucine:NAD+ oxidoreductase(deaminating), EC 1.4.1.9
   H2O + NAD + L-Leucine <-> NADH + NH3 + H+ + 4MOP  (cytosol)
   Genes: R2APBS1_RS12455
   KEGG R01088

18. L-Valine:NAD+ oxidoreductase(deaminating), EC 1.4.1.-, 1.4.1.23, 1.4.1.9
   H2O + NAD + L-Valine <-> NADH + NH3 + H+ + 3-Methyl-2-oxobutanoate  (cytosol)
   Genes: R2APBS1_RS12455
   KEGG R01434

19. (S)-3-Hydroxyisobutyryl-CoA hydro-lyase, EC 4.2.1.17
   H2O + Methacrylyl-CoA <-> (S)-3-Hydroxyisobutyryl-CoA  (cytosol)
   Genes: R2APBS1_RS08705 and R2APBS1_RS12555 and R2APBS1_RS12580 and R2APBS1_RS10950
   KEGG R04224

20. (2S,3S)-3-Hydroxy-2-methylbutanoyl-CoA hydro-liase, EC 4.2.1.17
   2-methyl-3-hydroxy-butyryl-CoA <-> H2O + Tiglyl-CoA  (cytosol)
   Genes: R2APBS1_RS08705 and R2APBS1_RS12555 and R2APBS1_RS12580 and R2APBS1_RS10950
   KEGG R04204

21. Branched-chain acyl-CoA dehydrogenase, EC 1.3.99.12
   FADH2 + Tiglyl-CoA -> FAD + H+ + 2-Methylbutyryl-CoA  (cytosol)
   Genes: R2APBS1_RS04575

22. 3-Methylbutanoyl-CoA:(acceptor) 2,3-oxidoreductase, EC 1.3.8.4, 1.3.99.10, 1.3.99.3
   FADH2 + Dimethylacryloyl-CoA -> FAD + H+ + Isovaleryl-CoA  (cytosol)
   Genes: R2APBS1_RS12465
   KEGG R04095

23. (R)-Methylmalonyl-CoA CoA-carbonylmutase, EC 5.4.99.2
   L-methylmalonyl-CoA <-> Succinyl-CoA  (cytosol)
   Genes: R2APBS1_RS12430
   KEGG R00833

Genes: R2APBS1_RS02565, R2APBS1_RS02560, R2APBS1_RS06260, R2APBS1_RS04575, R2APBS1_RS08705, R2APBS1_RS05985, R2APBS1_RS10950, R2APBS1_RS02555, R2APBS1_RS06035, R2APBS1_RS17735, R2APBS1_RS16045, R2APBS1_RS12455, R2APBS1_RS12555, R2APBS1_RS12580, R2APBS1_RS12465, R2APBS1_RS12430, R2APBS1_RS06030, R2APBS1_RS12485, R2APBS1_RS08710, R2APBS1_RS03900, R2APBS1_RS12475, R2APBS1_RS18800